Cardiolipin Biosynthesis CL(i-13:0/15:0/i-20:0/i-22:0) (SMP0232926)

Organism: Homo sapiens
Category: Metabolite Pathway / Metabolic

Description
Cardiolipin (CL) is an important component of the inner mitochondrial membrane where it constitutes about 20% of the total lipid composition. It is essential for the optimal function of numerous enzymes that are involved in mitochondrial energy metabolism (Wikipedia). Cardiolipin biosynthesis occurs mainly in the mitochondria, but there also exists an alternative synthesis route for CDP-diacylglycerol that takes place in the endoplasmic reticulum. This second route may supplement this pathway. All membrane-localized enzymes are coloured dark green in the image. First, dihydroxyacetone phosphate (or glycerone phosphate) from glycolysis is used by the cytosolic enzyme glycerol-3-phosphate dehydrogenase [NAD(+)] to synthesize sn-glycerol 3-phosphate. Second, the mitochondrial outer membrane enzyme glycerol-3-phosphate acyltransferase esterifies an acyl-group to the sn-1 position of sn-glycerol 3-phosphate to form 1-acyl-sn-glycerol 3-phosphate (lysophosphatidic acid or LPA). Third, the enzyme 1-acyl-sn-glycerol-3-phosphate acyltransferase converts LPA into phosphatidic acid (PA or 1,2-diacyl-sn-glycerol 3-phosphate) by esterifying an acyl-group to the sn-2 position of the glycerol backbone. PA is then transferred to the inner mitochondrial membrane to continue cardiolipin synthesis. Fourth, magnesium-dependent phosphatidate cytidylyltransferase catalyzes the conversion of PA into CDP-diacylglycerol. Fifth, CDP-diacylglycerol--glycerol-3-phosphate 3-phosphatidyltransferase synthesizes phosphatidylglycerophosphate (PGP). Sixth, phosphatidylglycerophosphatase and protein-tyrosine phosphatase dephosphorylates PGP to form phosphatidylglycerol (PG). Last, cardiolipin synthase catalyzes the synthesis of cardiolipin by transferring a phosphatidyl group from a second CDP-diacylglycerol to PG. It requires a divalent metal cation cofactor.

References
PMID 16678169, PMID 21173190, PMID 22409430, PMID 16460752, PMID 24549054, PMID 7772607, PMID 14702039, PMID 17974005